One subsystem of AGORA2 Clostridium difficile NAP07, a genome-scale metabolic model of Clostridium difficile NAP07, version 2.01: 4 reactions and 6 genes.

- 2 Acetyl-CoA <=> Acetoacetyl-CoA + CoA in the cytosol. Acetyl Coenzyme A C-Acetyltransferase (EC 2.3.1.9), encoded by 525258.3.peg.1155 or 525258.3.peg.1155 or 525258.3.peg.1366 or 525258.3.peg.3306.
- ATP + CoA + Isovalerate, 3-Methylbutanoate <=> ADP + Isovaleryl-CoA + phosphate in the cytosol. Isovaleryl-CoA synthetase (ADP-forming), encoded by 525258.3.1868.peg.
- H+ + NADH + L-tryptophan => Indole-3-propionate + NAD+ + Ammonium in the cytosol. Tryptophan deamination, forming indole-3-propionate (hypothetical reaction), no gene assigned.
- 2-Oxoglutarate + L-tryptophan <=> L-glutamate + Indolepyruvate in the cytosol. tryptophan transaminase (EC 2.6.1.27), encoded by 525258.3.peg.1537 or 525258.3.peg.2197.

Genes: 525258.3.peg.1155, 525258.3.peg.1366, 525258.3.peg.3306, 525258.3.1868.peg, 525258.3.peg.1537, 525258.3.peg.2197

Subsystem: Tryptophan metabolism